One subsystem of 60133.73 (emmamglass/ProbioticsAndWomensHealth), a genome-scale metabolic model of Prevotella pallens: 6 reactions and 9 genes.
The model file names no subsystems; reactions are grouped by the subsystem or pathway that their identifiers have in BiGG, VMH, KEGG or MetaCyc, so a group may be only a fragment of its pathway.
The model names genes by KEGG entries, such as pit:PIN17_0304. These are probably homologs, not this organism's own genes.

1. Glyoxalase Ii, EC 3.1.2.6
   (R)-S-Lactoylglutathione + H2O <-> GSH + D-Lactate + H+  (cytosol)
   Genes: pit:PIN17_0304 or vcp:H9L18_06890 or pmar:B0X71_20795 or mhi:Mhar_0179

2. Malate Dehydrogenase (Oxaloacetate Decarboxylating) (Nadp+), EC 1.1.1.40
   NADP + L-Malate <-> NADPH + CO2 + Pyruvate  (cytosol)
   Genes: pit:PIN17_0158

3. Ppdk, EC 2.7.9.1
   ATP + Phosphate + Pyruvate -> Phosphoenolpyruvate + PPi + AMP + 2 H+  (cytosol)
   Genes: pit:PIN17_A1514

4. NTP:pyruvate O2-phosphotransferase, EC 2.7.1.40
   NTP + Pyruvate <-> NDP + Phosphoenolpyruvate + H+  (cytosol)
   Genes: pit:PIN17_A1358

5. Pyruvate Formate Lyase, EC 2.3.1.54
   CoA + Pyruvate <-> Acetyl-CoA + Formate  (cytosol)
   Genes: pit:PIN17_0386

6. 'malic' enzyme, EC 1.1.1.38, 1.1.1.39
   NAD + L-Malate <-> NADH + CO2 + Pyruvate  (cytosol)
   Genes: cac:CA_C1589

Genes: pit:PIN17_0304, vcp:H9L18_06890, pmar:B0X71_20795, mhi:Mhar_0179, pit:PIN17_A1514, pit:PIN17_0386, pit:PIN17_A1358, pit:PIN17_0158, cac:CA_C1589

Subsystem: Pyruvate metabolism